Lactobacillus paraplantarum strain CRL 1905 (Tjmoutinho/Lactobacillus): Porphyrin and chlorophyll metabolism
Organism: Lactiplantibacillus paraplantarum
14 reactions and 2 genes.
The model file names no subsystems; reactions are grouped by the subsystem or pathway that their identifiers have in BiGG, VMH, KEGG or MetaCyc, so a group may be only a fragment of its pathway.

- O2 + 2 H+ + CoproporphyrinogenIII <=> 2 H2O + 2 CO2 + ProtoporphyrinogenIX in the cytosol. Coproporphyrinogen:oxygen oxidoreductase(decarboxylating) (EC 1.3.3.3), encoded by 60520_._4_._peg_._1267.
- ATP + H+ + Cobinamide => Triphosphate + Adenosyl cobinamide in the cytosol. ATP:cobinamide Cobeta-adenosyltransferase (EC 2.5.1.17), no gene assigned.
- ATP + Adenosyl cobinamide <=> ADP + H+ + Adenosyl cobinamide phosphate in the cytosol. Adenosyl cobinamide kinase (EC 2.7.1.156), encoded by 60520_._4_._peg_._1062.
- GTP + Adenosyl cobinamide <=> GDP + H+ + Adenosyl cobinamide phosphate in the cytosol. rxn04413 (EC 2.7.1.156), encoded by 60520_._4_._peg_._1062.
- GTP + Adenosyl cobinamide phosphate => PPi + H+ + Adenosylcobinamide-GDP in the cytosol. Adenosyl cobinamide phosphate guanyltransferase (EC 2.7.7.62), no gene assigned.
- alpha-Ribazole + Adenosylcobinamide-GDP => H+ + GMP + Calomide in the cytosol. Adenosylcobalamin 5'-phosphate synthase (EC 2.7.8.26), no gene assigned.
- 4 CO2 + CoproporphyrinogenIII => 4 H+ + UroporphyrinogenIII in the cytosol. Uroporphyrinogen-III carboxy-lyase (EC 4.1.1.37), no gene assigned.
- 2 S-Adenosyl-L-methionine + UroporphyrinogenIII => 2 S-Adenosyl-homocysteine + H+ + Precorrin 2 in the cytosol. S-Adenosyl-L-methionine:uroporphyrin-III C-methyltransferase (EC 2.1.1.107), no gene assigned.
- NAD + Precorrin 2 => NADH + 2 H+ + Sirohydrochlorin in the cytosol. S-Adenosyl-L-methionine:uroporphyrin-III C-methyltransferase (EC 1.3.1.76), no gene assigned.
- Sirohydrochlorin + Fe2+ => 2 H+ + Siroheme in the cytosol. S-Adenosyl-L-methionine:uroporphyrin-III C-methyltransferase (EC 4.99.1.4), no gene assigned.
- Heme + 2 H+ => Protoporphyrin + Fe2+ in the cytosol. protoheme ferro-lyase (protoporphyrin-forming) (EC 4.99.1.1), no gene assigned.
- 6 H2O + 2 Protoporphyrin => 3 O2 + 2 ProtoporphyrinogenIX in the cytosol. Protoporphyrinogen-IX:oxygen oxidoreductase (EC 1.3.3.4), no gene assigned.
- Nicotinate ribonucleotide + Dimethylbenzimidazole => H+ + Niacin + alpha-Ribazole 5'-phosphate in the cytosol. Nicotinate-nucleotide:dimethylbenzimidazole phospho-D-ribosyltransferase (EC 2.4.2.21), no gene assigned.
- H2O + alpha-Ribazole 5'-phosphate => Phosphate + alpha-Ribazole in the cytosol. alpha-ribazole 5-phosphate phosphatase (EC 3.1.3.73), no gene assigned.

Genes: 60520_._4_._peg_._1062, 60520_._4_._peg_._1267